Path2Models BMID000000141919: Steroid degradation
Organism: Ralstonia pickettii (strain 12J)
6 reactions and 2 genes.
The model assigns no subsystems; reactions are grouped by the KEGG pathway of their KEGG reaction, so a group may be only a fragment of its pathway. Arrows are two-way because the pipeline did not curate directions.

- H2O + 3-Hydroxy-5,9,17-trioxo-4,5:9,10-disecoandrosta-1(10),2-dien-4-oate <-> H(+) + 2-Hydroxy-cis-hex-2,4-dienoate + 9,17-dioxo-1,2,3,4,10,19-hexanorandrostan-5-oate in the intracellular. 4,5:9,10-diseco-3-hydroxy-5,9,17-trioxoandrosta-1(10),2-diene-4-oate hydrolase ( (2Z,4Z)-2-hydroxyhexa-2,4-dienoate-forming) (EC 3.7.1.17), encoded by MetaCyc_GH94_4684_MONOMER.
- H(+) + 3-Hydroxy-5,9,17-trioxo-4,5:9,10-disecoandrosta-1(10),2-dien-4-oate <-> 3,4-dihydroxy-9,10-secoandrosta-1,3,5(10)-triene-9,17-dione + dioxygen in the intracellular. 3,4-Dihydroxy-9,10-secoandrosta-1,3,5(10)-triene-9,17-dione:oxygen 4,5-oxidoreductase (decyclizing) (EC 1.13.11.25), no gene assigned.
- H(+) + H2O + 3,4-dihydroxy-9,10-secoandrosta-1,3,5(10)-triene-9,17-dione + flavin mononucleotide <-> FMNH2 + dioxygen + 3-hydroxy-9,10-secoandrosta-1,3,5(10)-triene-9,17-dione in the intracellular. 3-hydroxy-9,10-secoandrosta-1,3,5(10)-triene-9,17-dione,FMNH2:oxygen oxidoreductase (EC 1.14.14.12), no gene assigned.
- 3-hydroxy-9,10-secoandrosta-1,3,5(10)-triene-9,17-dione <-> 9alpha-hydroxyandrosta-1,4-diene-3,17-dione in the intracellular. R09885, no gene assigned.
- H2O + 9alpha-hydroxyandrosta-1,4-diene-3,17-dione + NAD(+) <-> H(+) + NADH(2-) + androsta-1,4-diene-3,17-dione + dioxygen in the intracellular. androsta-1,4-diene-3,17-dione,NADH:oxygen oxidoreductase (9alpha-hydroxylating) (EC 1.14.13.142), encoded by MetaCyc_GH94_4625_MONOMER.
- androstenedione + an oxidized electron acceptor <-> AH2 + androsta-1,4-diene-3,17-dione in the intracellular. androstenedione:acceptor Delta1-oxidoreductase (EC 1.3.99.4), no gene assigned.

Genes: MetaCyc_GH94_4684_MONOMER, MetaCyc_GH94_4625_MONOMER